KBase model GCF_001262035.1: Reactions with no subsystem (part 2 of 2)
Organism: Aggregatibacter aphrophilus
212 reactions and 167 genes.

102. 15-methyl-3-hydroxy-hexa-decanoyl-ACP hydro-lyase (rxn05406_c0), EC 4.2.1.0
   15-methyl-3-hydroxy-hexa-decanoyl-ACP -> H2O + 15-methyl-trans-hexa-dec-2-enoyl-ACP  (cytosol)

103. 15-methyl-trans-hexa-dec-2-enoyl-ACP:NAD+ oxidoreductase (A-specific) (rxn05444_c0), EC 1.3.1.0
   NADH + H+ + 15-methyl-trans-hexa-dec-2-enoyl-ACP -> NAD + 15-methyl-hexa-decanoyl-ACP  (cytosol)
   Genes: ADJ80_RS06440

104. 4-methyl-3-oxo-pentanoyl-ACP:NADP+ oxidoreductase (rxn05410_c0), EC 1.1.1.0
   NADPH + H+ + 4-methyl-3-oxo-pentanoyl-ACP <-> NADP + 4-methyl-3-hydroxy-pentanoyl-ACP  (cytosol)
   Genes: ADJ80_RS00215

105. 4-methyl-3-oxo-hexanoyl-ACP:NADP+ oxidoreductase (rxn05360_c0), EC 1.1.1.0
   NADPH + H+ + 4-methyl-3-oxo-hexanoyl-ACP <-> NADP + 4-methyl-3-hydroxy-hexanoyl-ACP  (cytosol)
   Genes: ADJ80_RS00215

106. 4-methyl-3-hydroxy-hexanoyl-ACP hydro-lyase (rxn05361_c0), EC 4.2.1.0
   4-methyl-3-hydroxy-hexanoyl-ACP -> H2O + 4-methyl-trans-hex-2-enoyl-ACP  (cytosol)

107. 4-methyl-trans-hex-2-enoyl-ACP:NAD+ oxidoreductase (A-specific) (rxn05433_c0), EC 1.3.1.0
   NADH + H+ + 4-methyl-trans-hex-2-enoyl-ACP -> NAD + 4-methyl-hexanoyl-ACP  (cytosol)
   Genes: ADJ80_RS06440

108. 4-methyl-hexanoyl-ACP:malonyl-[acyl-carrier-protein] C-acyltransferase (decarboxylating) (rxn05363_c0), EC 2.3.1.0
   Malonyl-acyl-carrierprotein- + 4-methyl-hexanoyl-ACP -> CO2 + ACP + 6-methyl-3-oxo-octanoyl-ACP  (cytosol)
   Genes: ADJ80_RS00225

109. 6-methyl-3-oxo-octanoyl-ACP:NADP+ oxidoreductase (rxn05364_c0), EC 1.1.1.0
   NADPH + H+ + 6-methyl-3-oxo-octanoyl-ACP <-> NADP + 6-methyl-3-hydroxy-octanoyl-ACP  (cytosol)
   Genes: ADJ80_RS00215

110. 6-methyl-3-hydroxy-octanoyl-ACP hydro-lyase (rxn05365_c0), EC 4.2.1.0
   6-methyl-3-hydroxy-octanoyl-ACP -> H2O + 6-methyl-trans-oct-2-enoyl-ACP  (cytosol)

111. 6-methyl-trans-oct-2-enoyl-ACP:NAD+ oxidoreductase (A-specific) (rxn05434_c0), EC 1.3.1.0
   NADH + H+ + 6-methyl-trans-oct-2-enoyl-ACP -> NAD + 6-methyl-octanoyl-ACP  (cytosol)
   Genes: ADJ80_RS06440

112. 6-methyl-octanoyl-ACP:malonyl-[acyl-carrier-protein] C-acyltransferase (decarboxylating) (rxn05367_c0), EC 2.3.1.0
   Malonyl-acyl-carrierprotein- + 6-methyl-octanoyl-ACP -> CO2 + ACP + 8-methyl-3-oxo-decanoyl-ACP  (cytosol)
   Genes: ADJ80_RS00225

113. 8-methyl-3-oxo-decanoyl-ACP:NADP+ oxidoreductase (rxn05368_c0), EC 1.1.1.0
   NADPH + H+ + 8-methyl-3-oxo-decanoyl-ACP <-> NADP + 8-methyl-3-hydroxy-decanoyl-ACP  (cytosol)
   Genes: ADJ80_RS00215

114. 8-methyl-3-hydroxy-decanoyl-ACP hydro-lyase (rxn05369_c0), EC 4.2.1.0
   8-methyl-3-hydroxy-decanoyl-ACP -> H2O + 8-methyl-trans-dec-2-enoyl-ACP  (cytosol)

115. 8-methyl-trans-dec-2-enoyl-ACP:NAD+ oxidoreductase (A-specific) (rxn05435_c0), EC 1.3.1.0
   NADH + H+ + 8-methyl-trans-dec-2-enoyl-ACP -> NAD + 8-methyl-decanoyl-ACP  (cytosol)
   Genes: ADJ80_RS06440

116. 8-methyl-decanoyl-ACP:malonyl-[acyl-carrier-protein] C-acyltransferase (decarboxylating) (rxn05371_c0), EC 2.3.1.0
   Malonyl-acyl-carrierprotein- + 8-methyl-decanoyl-ACP -> CO2 + ACP + 10-methyl-3-oxo-dodecanoyl-ACP  (cytosol)
   Genes: ADJ80_RS00225

117. 10-methyl-3-oxo-dodecanoyl-ACP:NADP+ oxidoreductase (rxn05372_c0), EC 1.1.1.0
   NADPH + H+ + 10-methyl-3-oxo-dodecanoyl-ACP <-> NADP + 10-methyl-3-hydroxy-dodecanoyl-ACP  (cytosol)
   Genes: ADJ80_RS00215

118. 10-methyl-3-hydroxy-dodecanoyl-ACP hydro-lyase (rxn05373_c0), EC 4.2.1.0
   10-methyl-3-hydroxy-dodecanoyl-ACP -> H2O + 10-methyl-trans-dodec-2-enoyl-ACP  (cytosol)

119. 10-methyl-trans-dodec-2-enoyl-ACP:NAD+ oxidoreductase (A-specific) (rxn05436_c0), EC 1.3.1.0
   NADH + H+ + 10-methyl-trans-dodec-2-enoyl-ACP -> NAD + 10-methyl-dodecanoyl-ACP  (cytosol)
   Genes: ADJ80_RS06440

120. 10-methyl-dodecanoyl-ACP:malonyl-[acyl-carrier-protein] C-acyltransferase (decarboxylating) (rxn05375_c0), EC 2.3.1.0
   Malonyl-acyl-carrierprotein- + 10-methyl-dodecanoyl-ACP -> CO2 + ACP + 12-methyl-3-oxo-tetra-decanoyl-ACP  (cytosol)
   Genes: ADJ80_RS00225

121. 12-methyl-3-oxo-tetra-decanoyl-ACP:NADP+ oxidoreductase (rxn05376_c0), EC 1.1.1.0
   NADPH + H+ + 12-methyl-3-oxo-tetra-decanoyl-ACP <-> NADP + 12-methyl-3-hydroxy-tetra-decanoyl-ACP  (cytosol)
   Genes: ADJ80_RS00215

122. 12-methyl-3-hydroxy-tetra-decanoyl-ACP hydro-lyase (rxn05377_c0), EC 4.2.1.0
   12-methyl-3-hydroxy-tetra-decanoyl-ACP -> H2O + 12-methyl-trans-tetra-dec-2-enoyl-ACP  (cytosol)

123. 12-methyl-trans-tetra-dec-2-enoyl-ACP:NAD+ oxidoreductase (A-specific) (rxn05437_c0), EC 1.3.1.0
   NADH + H+ + 12-methyl-trans-tetra-dec-2-enoyl-ACP -> NAD + 12-methyl-tetra-decanoyl-ACP  (cytosol)
   Genes: ADJ80_RS06440

124. 12-methyl-tetra-decanoyl-ACP:malonyl-[acyl-carrier-protein] C-acyltransferase (decarboxylating) (rxn05379_c0), EC 2.3.1.0
   Malonyl-acyl-carrierprotein- + 12-methyl-tetra-decanoyl-ACP -> CO2 + ACP + 14-methyl-3-oxo-hexa-decanoyl-ACP  (cytosol)
   Genes: ADJ80_RS00225

125. 14-methyl-3-oxo-hexa-decanoyl-ACP:NADP+ oxidoreductase (rxn05380_c0), EC 1.1.1.0
   NADPH + H+ + 14-methyl-3-oxo-hexa-decanoyl-ACP <-> NADP + 14-methyl-3-hydroxy-hexa-decanoyl-ACP  (cytosol)
   Genes: ADJ80_RS00215

126. 14-methyl-3-hydroxy-hexa-decanoyl-ACP hydro-lyase (rxn05381_c0), EC 4.2.1.0
   14-methyl-3-hydroxy-hexa-decanoyl-ACP -> H2O + 14-methyl-trans-hexa-dec-2-enoyl-ACP  (cytosol)

127. 14-methyl-trans-hexa-dec-2-enoyl-ACP:NAD+ oxidoreductase (A-specific) (rxn05438_c0), EC 1.3.1.0
   NADH + H+ + 14-methyl-trans-hexa-dec-2-enoyl-ACP -> NAD + 14-methyl-hexa-decanoyl-ACP  (cytosol)
   Genes: ADJ80_RS06440

128. anteisoheptadecanoyl-lipoteichoic acid synthesis (n=24), linked, N-acetylglucosamine substituted (rxn10311_c0), EC 2.7.8.-
   24 UDP-N-acetylglucosamine + Anteisoheptadecanoyllipoteichoic acid (n=24), linked, unsubstituted <-> 24 UDP + Anteisoheptadecanoyllipoteichoic acid (n=24), linked, N-acetyl-D-glucosamine  (cytosol)
   Genes: ADJ80_RS07170

129. DNA replication (rxn13783_c0)
   -> DNA replication  (cytosol)
   Genes: ADJ80_RS04865 and ADJ80_RS06340 and ADJ80_RS06410 and ADJ80_RS00310 and ADJ80_RS04015 and ADJ80_RS10000 and ADJ80_RS09335 and ADJ80_RS09995 and ADJ80_RS04275 and ADJ80_RS04815 and ADJ80_RS03625 and ADJ80_RS04820 and ADJ80_RS08035 and ADJ80_RS03585 and ADJ80_RS04300

130. rxn12008 (rxn12008_c0), EC 2.5.1.-
   Isopentenyldiphosphate + all-trans-Heptaprenyl diphosphate -> PPi + H+ + Farnesylfarnesylgeraniol  (cytosol)
   Genes: ADJ80_RS10725

131. aminopeptidase (rxn12637_c0), EC 3.4.13.18
   H2O + gly-asp-L <-> Glycine + L-Aspartate  (cytosol)
   Genes: ADJ80_RS07155 or ADJ80_RS06035 or ADJ80_RS08060 or ADJ80_RS02740 or ADJ80_RS05740

132. Gly-Phe aminopeptidase (rxn12846_c0), EC 3.4.11.2
   H2O + Gly-Phe <-> Glycine + L-Phenylalanine  (cytosol)
   Genes: ADJ80_RS07155 or ADJ80_RS06035 or ADJ80_RS08060 or ADJ80_RS02740 or ADJ80_RS05740

133. aminopeptidase (rxn12641_c0), EC 3.4.13.18
   H2O + L-alanylglycine <-> Glycine + L-Alanine  (cytosol)
   Genes: ADJ80_RS07155 or ADJ80_RS06035 or ADJ80_RS08060 or ADJ80_RS02740 or ADJ80_RS05740

134. Gly-Try aminopeptidase (rxn12847_c0), EC 3.4.11.2
   H2O + Gly-Tyr <-> Glycine + L-Tyrosine  (cytosol)
   Genes: ADJ80_RS07155 or ADJ80_RS06035 or ADJ80_RS08060 or ADJ80_RS02740 or ADJ80_RS05740

135. aminopeptidase (rxn12646_c0), EC 3.4.13.18
   H2O + Gly-Gln <-> Glycine + L-Glutamine  (cytosol)
   Genes: ADJ80_RS07155 or ADJ80_RS06035 or ADJ80_RS08060 or ADJ80_RS02740 or ADJ80_RS05740

136. Gly-Cys aminopeptidase (rxn12844_c0), EC 3.4.11.2
   H2O + Gly-Cys <-> Glycine + L-Cysteine  (cytosol)
   Genes: ADJ80_RS07155 or ADJ80_RS06035 or ADJ80_RS08060 or ADJ80_RS02740 or ADJ80_RS05740

137. methionyl aminopeptidase (rxn12634_c0)
   H2O + gly-glu-L <-> L-Glutamate + Glycine  (cytosol)
   Genes: ADJ80_RS07155 or ADJ80_RS06035 or ADJ80_RS08060 or ADJ80_RS02740 or ADJ80_RS05740

138. 10-Formyltetrahydrofolate:L-glutamate ligase (ADP-forming) (rxn01210_c0), EC 6.3.2.12, 6.3.2.17
   ATP + L-Glutamate + 10-Formyltetrahydrofolate -> ADP + Phosphate + H+ + 10-Formyl-THF-L-glutamate  (cytosol)
   Genes: ADJ80_RS07850

139. methionyl aminopeptidase (rxn12640_c0)
   H2O + ala-L-glu-L <-> L-Glutamate + L-Alanine  (cytosol)
   Genes: ADJ80_RS07155 or ADJ80_RS06035 or ADJ80_RS08060 or ADJ80_RS02740 or ADJ80_RS05740

140. 4-Hydroxy-L-glutamate:2-oxoglutarate aminotransferase (rxn02339_c0), EC 2.6.1.23
   2-Oxoglutarate + 4-Hydroxy-L-glutamate <-> L-Glutamate + 4-Hydroxy-2-oxoglutarate  (cytosol)
   Genes: ADJ80_RS06760 and ADJ80_RS08075 and ADJ80_RS04465

141. gamma-glutamyltranspeptidase family protein (rxn02792_c0), EC 2.3.2.2
   L-Glutamate + H+ + L-3-Cyanoalanine -> H2O + CO2 + gamma-Glutamyl-3-aminopropiononitrile  (cytosol)
   Genes: ADJ80_RS06610

142. methionyl aminopeptidase (rxn12644_c0)
   H2O + ala-L-Thr-L <-> L-Alanine + L-Threonine  (cytosol)
   Genes: ADJ80_RS07155 or ADJ80_RS06035 or ADJ80_RS08060 or ADJ80_RS02740 or ADJ80_RS05740

143. aminopeptidase (rxn12639_c0), EC 3.4.13.18
   H2O + Ala-Gln <-> L-Alanine + L-Glutamine  (cytosol)
   Genes: ADJ80_RS07155 or ADJ80_RS06035 or ADJ80_RS08060 or ADJ80_RS02740 or ADJ80_RS05740

144. aminopeptidase (rxn12633_c0), EC 3.4.13.18
   H2O + ala-L-asp-L <-> L-Alanine + L-Aspartate  (cytosol)
   Genes: ADJ80_RS07155 or ADJ80_RS06035 or ADJ80_RS08060 or ADJ80_RS02740 or ADJ80_RS05740

145. aminopeptidase (rxn12642_c0), EC 3.4.13.18
   H2O + Ala-His <-> L-Alanine + L-Histidine  (cytosol)
   Genes: ADJ80_RS07155 or ADJ80_RS06035 or ADJ80_RS08060 or ADJ80_RS02740 or ADJ80_RS05740

146. methionyl aminopeptidase (rxn12636_c0)
   H2O + H+ + met-L-ala-L <-> L-Alanine + L-Methionine  (cytosol)
   Genes: ADJ80_RS07155 or ADJ80_RS06035 or ADJ80_RS08060 or ADJ80_RS02740 or ADJ80_RS05740

147. aminopeptidase (rxn12635_c0), EC 3.4.13.18
   H2O + Gly-Met <-> Glycine + L-Methionine  (cytosol)
   Genes: ADJ80_RS07155 or ADJ80_RS06035 or ADJ80_RS08060 or ADJ80_RS02740 or ADJ80_RS05740

148. Gly-Leu aminopeptidase (rxn12845_c0), EC 3.4.11.2
   H2O + Gly-Leu <-> Glycine + L-Leucine  (cytosol)
   Genes: ADJ80_RS07155 or ADJ80_RS06035 or ADJ80_RS08060 or ADJ80_RS02740 or ADJ80_RS05740

149. methionyl aminopeptidase (rxn12645_c0)
   H2O + gly-asn-L <-> Glycine + L-Asparagine  (cytosol)
   Genes: ADJ80_RS07155 or ADJ80_RS06035 or ADJ80_RS08060 or ADJ80_RS02740 or ADJ80_RS05740

150. Methyltransferase (rxn11944_c0), EC 2.1.1.-
   S-Adenosyl-homocysteine + H+ + 5-Methyltetrahydropteroyltri-L-glutamate <-> S-Adenosyl-L-methionine + Tetrahydropteroyltri-L-glutamate  (cytosol)
   Genes: ADJ80_RS06275

151. Spermidine synthase (rxn13085_c0)
   S-Adenosyl-L-methionine + Putrescine -> CO2 + 5-Methylthioadenosine + Spermidine  (cytosol)

152. S-Adenosyl-L-methionine hydrolase (rxn00125_c0), EC 3.3.1.2
   H+ + 5-Methylthioadenosine + L-Homoserine -> H2O + S-Adenosyl-L-methionine  (cytosol)

153. NAD kinase (dTTP) (rxn10060_c0), EC 2.7.1.23
   NAD + TTP <-> NADP + H+ + dTDP  (cytosol)
   Genes: ADJ80_RS10265

154. palmitoyl-lipoteichoic acid synthesis (n=24), linked, N-acetylglucosamine substituted (rxn10307_c0), EC 2.7.8.-
   24 UDP-N-acetylglucosamine + Palmitoyllipoteichoic acid (n=24), linked, unsubstituted <-> 24 UDP + Palmitoyllipoteichoic acid (n=24), linked, N-acetyl-D-glucosamine  (cytosol)
   Genes: ADJ80_RS07170

155. methionyl aminopeptidase (rxn12638_c0)
   H2O + gly-pro-L -> Glycine + L-Proline  (cytosol)
   Genes: ADJ80_RS07155 or ADJ80_RS06035 or ADJ80_RS08060 or ADJ80_RS02740 or ADJ80_RS05740

156. FACOAL150(anteiso) (rxn05248_c0), EC 6.2.1.3
   ATP + CoA + fa4 -> PPi + AMP + fa4coa  (cytosol)
   Genes: ADJ80_RS09170 and ADJ80_RS07985 and ADJ80_RS04860

157. anteisopentadecanoyl-lipoteichoic acid synthesis (n=24), linked, N-acetylglucosamine substituted (rxn10314_c0), EC 2.7.8.-
   24 UDP-N-acetylglucosamine + Anteisopentadecanoyllipoteichoic acid (n=24), linked, unsubstituted <-> 24 UDP + Anteisopentadecanoyllipoteichoic acid (n=24), linked, N-acetyl-D-glucosamine  (cytosol)
   Genes: ADJ80_RS07170

158. NCAIR synthetase and NCAIR mutase (rxn05229_c0)
   ATP + H2CO3 + AIR -> ADP + Phosphate + H+ + 5'-Phosphoribosyl-4-carboxy-5-aminoimidazole  (cytosol)
   Genes: ADJ80_RS08065 and ADJ80_RS08070

159. 14-methyl-trans-pentadec-2-enoyl-ACP:NAD+ oxidoreductase (A-specific) (rxn05450_c0), EC 1.3.1.0
   NADH + H+ + 14-methyl-trans-pentadec-2-enoyl-ACP -> NAD + 14-methyl-pentadecanoyl-ACP  (cytosol)
   Genes: ADJ80_RS06440

160. Acetyl-CoA:carbon-dioxide ligase (ADP-forming) (rxn06673_c0), EC 6.4.1.2
   Acetyl-CoA + Carboxybiotin-carboxyl-carrier protein -> Malonyl-CoA + Holo-[carboxylase]  (cytosol)
   Genes: ADJ80_RS07845 and ADJ80_RS06815

161. 10-methyl-trans-undec-2-enoyl-ACP:NAD+ oxidoreductase (A-specific) (rxn05448_c0), EC 1.3.1.0
   NADH + H+ + 10-methyl-trans-undec-2-enoyl-ACP -> NAD + 10-methyl-undecanoyl-ACP  (cytosol)
   Genes: ADJ80_RS06440

162. 10-methyl-undecanoyl-ACP:malonyl-[acyl-carrier-protein] C-acyltransferase (decarboxylating) (rxn05425_c0), EC 2.3.1.0
   Malonyl-acyl-carrierprotein- + 10-methyl-undecanoyl-ACP -> CO2 + ACP + 12-methyl-3-oxo-tridecanoyl-ACP  (cytosol)
   Genes: ADJ80_RS00225

163. 12-methyl-3-oxo-tridecanoyl-ACP:NADP+ oxidoreductase (rxn05426_c0), EC 1.1.1.0
   NADPH + H+ + 12-methyl-3-oxo-tridecanoyl-ACP <-> NADP + 12-methyl-3-hydroxy-tridecanoyl-ACP  (cytosol)
   Genes: ADJ80_RS00215

164. 6-methyl-trans-hept-2-enoyl-ACP:NAD+ oxidoreductase (A-specific) (rxn05446_c0), EC 1.3.1.0
   NADH + H+ + 6-methyl-trans-hept-2-enoyl-ACP -> NAD + 6-methyl-heptanoyl-ACP  (cytosol)
   Genes: ADJ80_RS06440

165. 6-methyl-heptanoyl-ACP:malonyl-[acyl-carrier-protein] C-acyltransferase (decarboxylating) (rxn05417_c0), EC 2.3.1.0
   Malonyl-acyl-carrierprotein- + 6-methyl-heptanoyl-ACP -> CO2 + ACP + 8-methyl-3-oxo-nonanoyl-ACP  (cytosol)
   Genes: ADJ80_RS00225

166. 8-methyl-3-oxo-nonanoyl-ACP:NADP+ oxidoreductase (rxn05418_c0), EC 1.1.1.0
   NADPH + H+ + 8-methyl-3-oxo-nonanoyl-ACP <-> NADP + 8-methyl-3-hydroxy-nonanoyl-ACP  (cytosol)
   Genes: ADJ80_RS00215

167. guanylate kinase (GMP:dATP) (rxn09562_c0)
   H+ + dATP + GMP <-> GDP + dADP  (cytosol)
   Genes: ADJ80_RS10970

168. RNA transcription (rxn13784_c0)
   -> RNA transcription  (cytosol)
   Genes: ADJ80_RS03520 and ADJ80_RS04130 and ADJ80_RS04830 and ADJ80_RS01805 and ADJ80_RS05015 and ADJ80_RS08940 and ADJ80_RS04270 and ADJ80_RS01810 and ADJ80_RS06140 and ADJ80_RS10255

169. aminopeptidase (rxn12643_c0), EC 3.4.13.18
   H2O + Ala-Leu -> L-Alanine + L-Leucine  (cytosol)
   Genes: ADJ80_RS07155 or ADJ80_RS06035 or ADJ80_RS08060 or ADJ80_RS02740 or ADJ80_RS05740

170. FACOAL170(anteiso) (rxn05251_c0), EC 6.2.1.3
   ATP + CoA + fa12 -> PPi + AMP + fa12coa  (cytosol)
   Genes: ADJ80_RS09170 and ADJ80_RS04860 and ADJ80_RS07985

171. 2-octaprenyl-6-methoxyphenol hydroxylase (rxn12224_c0)
   O2 + 2-Octaprenyl-6-methoxyphenol -> H2O + 2-Octaprenyl-6-methoxy-1,4-benzoquinone  (cytosol)
   Genes: ADJ80_RS04110

172. Protein biosynthesis (rxn13782_c0)
   -> Protein biosynthesis  (cytosol)
   Genes: ADJ80_RS01820 and ADJ80_RS00600 and ADJ80_RS04825 and ADJ80_RS03470 and ADJ80_RS10795 and ADJ80_RS06195 and ADJ80_RS04375 and ADJ80_RS01825 and ADJ80_RS09820 and ADJ80_RS03270 and ADJ80_RS00145 and ADJ80_RS03395 and ADJ80_RS03975 and ADJ80_RS01815 and ADJ80_RS00975 and ADJ80_RS03400 and ADJ80_RS03510 and ADJ80_RS00235 and ADJ80_RS03460 and ADJ80_RS03425 and ADJ80_RS03490 and ADJ80_RS04485 and ADJ80_RS03440 and ADJ80_RS04135 and ADJ80_RS08900 and ADJ80_RS07810 and ADJ80_RS01690 and ADJ80_RS04000 and ADJ80_RS02940 and ADJ80_RS08395 and ADJ80_RS07815 and ADJ80_RS03475 and ADJ80_RS03575 and ADJ80_RS03405 and ADJ80_RS03495 and ADJ80_RS00640 and ADJ80_RS10655 and ADJ80_RS03420 and ADJ80_RS03465 and ADJ80_RS08145 and ADJ80_RS03415 and ADJ80_RS00635 and ADJ80_RS03525 and ADJ80_RS08150 and ADJ80_RS00590 and ADJ80_RS03410 and ADJ80_RS03455 and ADJ80_RS00605 and ADJ80_RS07795 and ADJ80_RS08295 and ADJ80_RS10050 and ADJ80_RS04360 and ADJ80_RS09940 and ADJ80_RS02355 and ADJ80_RS03450 and ADJ80_RS04280 and ADJ80_RS03435 and ADJ80_RS06805 and ADJ80_RS02965 and ADJ80_RS04575 and ADJ80_RS10730 and ADJ80_RS10735 and ADJ80_RS03485 and ADJ80_RS09050 and ADJ80_RS03445 and ADJ80_RS10790 and ADJ80_RS08390 and ADJ80_RS03505 and ADJ80_RS04120 and ADJ80_RS03970 and ADJ80_RS04910 and ADJ80_RS03480 and ADJ80_RS03430 and ADJ80_RS03515

173. Adenosine 3',5'-bisphosphate 3'-phosphohydrolase (rxn00137_c0), EC 3.1.3.7
   H2O + Adenosine 3-5-bisphosphate -> Phosphate + AMP  (cytosol)
   Genes: ADJ80_RS03045

174. ATP:D-fructose 6-phosphotransferase (rxn00547_c0), EC 2.7.1.1, 2.7.1.4
   ATP + D-Fructose <-> ADP + H+ + D-fructose-6-phosphate  (cytosol)
   Genes: ADJ80_RS08905

175. D-mannose-6-phosphate aldose-ketose-isomerase (rxn00559_c0), EC 5.3.1.8
   D-mannose-6-phosphate <-> D-fructose-6-phosphate  (cytosol)
   Genes: ADJ80_RS02130 and ADJ80_RS06555

176. D-glucose-6-phosphate aldose-ketose-isomerase (rxn00558_c0), EC 5.3.1.9
   D-glucose-6-phosphate <-> D-fructose-6-phosphate  (cytosol)
   Genes: ADJ80_RS07620

177. citrate oxaloacetate-lyase (forming acetate from the pro-S carboxymethyl group of citrate) (rxn00265_c0), EC 4.1.3.6
   Citrate <-> Acetate + Oxaloacetate  (cytosol)
   Genes: ADJ80_RS05710 or ADJ80_RS05705 or ADJ80_RS05715

178. 2-Acetolactate methylmutase (rxn02187_c0), EC 5.4.99.3
   ALCTT <-> 2-Oxo-3-hydroxyisovalerate  (cytosol)
   Genes: ADJ80_RS04180

179. 3-Oxooctodecanoyl-ACP:malonyl-[acyl-carrier-protein] C-acyltransferase (decarboxylating) (rxn05460_c0), EC 2.3.1.0
   hexadecanoyl-acp + Malonyl-acyl-carrierprotein- -> CO2 + ACP + 3-Oxooctodecanoyl-ACP  (cytosol)
   Genes: ADJ80_RS00225

180. 3-Hydroxyoctodecanoyl-ACP:NADP+ oxidoreductase (rxn05461_c0), EC 1.1.1.0
   NADPH + H+ + 3-Oxooctodecanoyl-ACP <-> NADP + 3-Hydroxyoctodecanoyl-ACP  (cytosol)
   Genes: ADJ80_RS00215

181. isopentadecanoyl-lipoteichoic acid synthesis (n=24), linked, N-acetylglucosamine substituted (rxn10313_c0), EC 2.7.8.-
   24 UDP-N-acetylglucosamine + Isopentadecanoyllipoteichoic acid (n=24), linked, unsubstituted <-> 24 UDP + Isopentadecanoyllipoteichoic acid (n=24), linked, N-acetyl-D-glucosamine  (cytosol)
   Genes: ADJ80_RS07170

182. rxn04132 (rxn04132_c0)
   H2O + 5-Hydroxyisourate -> CO2 + H+ + (R)-Allantoin  (cytosol)

183. isoheptadecanoyl-lipoteichoic acid synthesis (n=24), linked, N-acetylglucosamine substituted (rxn10310_c0), EC 2.7.8.-
   24 UDP-N-acetylglucosamine + Isoheptadecanoyllipoteichoic acid (n=24), linked, unsubstituted <-> 24 UDP + Isoheptadecanoyllipoteichoic acid (n=24), linked, N-acetyl-D-glucosamine  (cytosol)
   Genes: ADJ80_RS07170

184. FACOAL140(ISO) (rxn05247_c0), EC 6.2.1.3
   ATP + CoA + fa1 -> PPi + AMP + fa1coa  (cytosol)
   Genes: ADJ80_RS09170 and ADJ80_RS07985 and ADJ80_RS04860

185. Nitrous-oxide:(acceptor) oxidoreductase (NO-forming) (rxn11932_c0), EC 1.7.99.7
   Quinol + 2 NO <-> H2O + Chinone + Nitrous oxide  (cytosol)
   Genes: ADJ80_RS00065

186. 4-methyl-trans-pent-2-enoyl-ACP:NAD+ oxidoreductase (A-specific) (rxn05445_c0), EC 1.3.1.0
   NADH + H+ + 4-methyl-trans-pent-2-enoyl-ACP -> NAD + 4-methyl-pentanoyl-ACP  (cytosol)
   Genes: ADJ80_RS06440

187. 4-methyl-pentanoyl-ACP:malonyl-[acyl-carrier-protein] C-acyltransferase (decarboxylating) (rxn05413_c0), EC 2.3.1.0
   Malonyl-acyl-carrierprotein- + 4-methyl-pentanoyl-ACP -> CO2 + ACP + 6-methyl-3-oxo-heptanoyl-ACP  (cytosol)
   Genes: ADJ80_RS00225

188. 6-methyl-3-oxo-heptanoyl-ACP:NADP+ oxidoreductase (rxn05414_c0), EC 1.1.1.0
   NADPH + H+ + 6-methyl-3-oxo-heptanoyl-ACP <-> NADP + 6-methyl-3-hydroxy-heptanoyl-ACP  (cytosol)
   Genes: ADJ80_RS00215

189. 12-methyl-trans-tridec-2-enoyl-ACP:NAD+ oxidoreductase (A-specific) (rxn05449_c0), EC 1.3.1.0
   NADH + H+ + 12-methyl-trans-tridec-2-enoyl-ACP -> NAD + 12-methyl-tridecanoyl-ACP  (cytosol)
   Genes: ADJ80_RS06440

190. 12-methyl-tridecanoyl-ACP:malonyl-[acyl-carrier-protein] C-acyltransferase (decarboxylating) (rxn05429_c0), EC 2.3.1.0
   Malonyl-acyl-carrierprotein- + 12-methyl-tridecanoyl-ACP -> CO2 + ACP + 14-methyl-3-oxo-pentadecanoyl-ACP  (cytosol)
   Genes: ADJ80_RS00225

191. 14-methyl-3-oxo-pentadecanoyl-ACP:NADP+ oxidoreductase (rxn05430_c0), EC 1.1.1.0
   NADPH + H+ + 14-methyl-3-oxo-pentadecanoyl-ACP <-> NADP + 14-methyl-3-hydroxy-pentadecanoyl-ACP  (cytosol)
   Genes: ADJ80_RS00215

192. glycerol-3-phosphate: acyl-coa acyltransferase (16:0) (rxn10202_c0), EC 2.3.1.15
   H+ + Glycerol-3-phosphate + Palmitoyl-CoA -> CoA + 1-hexadecanoyl-sn-glycerol 3-phosphate  (cytosol)
   Genes: ADJ80_RS00580 or (ADJ80_RS04435 and ADJ80_RS00230)

193. palmitoyl-1-acylglycerol-3-phosphate O-acyltransferase (rxn10211_c0), EC 2.3.1.51
   Palmitoyl-CoA + 1-hexadecanoyl-sn-glycerol 3-phosphate -> CoA + 1,2-dihexadecanoyl-sn-glycerol 3-phosphate  (cytosol)
   Genes: ADJ80_RS05110 and ADJ80_RS00410

194. FACOAL170(ISO) (rxn05252_c0), EC 6.2.1.3
   ATP + CoA + fa11 -> PPi + AMP + fa11coa  (cytosol)
   Genes: ADJ80_RS09170 and ADJ80_RS04860 and ADJ80_RS07985

195. stearoyl-lipoteichoic acid synthesis (n=24), linked, N-acetylglucosamine substituted (rxn10309_c0), EC 2.7.8.-
   24 UDP-N-acetylglucosamine + Stearoyllipoteichoic acid (n=24), linked, unsubstituted <-> 24 UDP + Stearoyllipoteichoic acid (n=24), linked, N-acetyl-D-glucosamine  (cytosol)
   Genes: ADJ80_RS07170

196. FACOAL150(ISO) (rxn05249_c0), EC 6.2.1.3
   ATP + CoA + fa3 -> PPi + AMP + fa3coa  (cytosol)
   Genes: ADJ80_RS09170 and ADJ80_RS07985 and ADJ80_RS04860

197. Dihydrolipoamide:NAD+ oxidoreductase (rxn01241_c0), EC 1.8.1.4
   NAD + Dihydrolipoamide <-> NADH + H+ + Lipoamide  (cytosol)
   Genes: ADJ80_RS07500 or ADJ80_RS07500

198. isohexadecanoyl-lipoteichoic acid synthesis (n=24), linked, N-acetylglucosamine substituted (rxn10315_c0), EC 2.7.8.-
   24 UDP-N-acetylglucosamine + Isohexadecanoyllipoteichoic acid (n=24), linked, unsubstituted <-> 24 UDP + Isohexadecanoyllipoteichoic acid (n=24), linked, N-acetyl-D-glucosamine  (cytosol)
   Genes: ADJ80_RS07170

199. 8-methyl-trans-non-2-enoyl-ACP:NAD+ oxidoreductase (A-specific) (rxn05447_c0), EC 1.3.1.0
   NADH + H+ + 8-methyl-trans-non-2-enoyl-ACP -> NAD + 8-methyl-nonanoyl-ACP  (cytosol)
   Genes: ADJ80_RS06440

200. 8-methyl-nonanoyl-ACP:malonyl-[acyl-carrier-protein] C-acyltransferase (decarboxylating) (rxn05421_c0), EC 2.3.1.0
   Malonyl-acyl-carrierprotein- + 8-methyl-nonanoyl-ACP -> CO2 + ACP + 10-methyl-3-oxo-undecanoyl-ACP  (cytosol)
   Genes: ADJ80_RS00225

201. 10-methyl-3-oxo-undecanoyl-ACP:NADP+ oxidoreductase (rxn05422_c0), EC 1.1.1.0
   NADPH + H+ + 10-methyl-3-oxo-undecanoyl-ACP <-> NADP + 10-methyl-3-hydroxy-undecanoyl-ACP  (cytosol)
   Genes: ADJ80_RS00215

202. 1,4-alpha-glucan-branching enzyme (rxn05740_c0)
   Phosphate + Glycogen <-> Glucose-1-phosphate + glycogen(n-1)  (cytosol)
   Genes: ADJ80_RS08745 or (ADJ80_RS07945 and ADJ80_RS06265)

203. rxn04133 (rxn04133_c0)
   H2O + 5-Hydroxyisourate -> CO2 + H+ + Allantoin  (cytosol)

204. myristoyl-lipoteichoic acid synthesis (n=24), linked, N-acetylglucosamine substituted (rxn10308_c0), EC 2.7.8.-
   24 UDP-N-acetylglucosamine + Myristoyllipoteichoic acid (n=24), linked, unsubstituted <-> 24 UDP + Myristoyllipoteichoic acid (n=24), linked, N-acetyl-D-glucosamine  (cytosol)
   Genes: ADJ80_RS07170

205. protein-dithiol:NADP+ oxidoreductase (rxn06526_c0), EC 1.8.1.8
   NADP + Protein dithiol <-> NADPH + H+ + Protein disulfide  (cytosol)
   Genes: ADJ80_RS10805

206. Cystathionine L-homocysteine-lyase (deaminating) (rxn00950_c0), EC 4.4.1.8
   H2O + Cystathionine -> NH3 + Pyruvate + Homocysteine  (cytosol)
   Genes: ADJ80_RS09120

207. 2-Acetolactate pyruvate-lyase (carboxylating) (rxn02185_c0), EC 2.2.1.6
   TPP + ALCTT <-> Pyruvate + 2-Hydroxyethyl-ThPP  (cytosol)
   Genes: ADJ80_RS01385 and ADJ80_RS08525 and ADJ80_RS01380 and ADJ80_RS08520

208. (S)-2-Aceto-2-hydroxybutanoate pyruvate-lyase (carboxylating) (rxn03194_c0), EC 2.2.1.6
   2-Oxobutyrate + 2-Hydroxyethyl-ThPP <-> TPP + 2-Aceto-2-hydroxybutanoate  (cytosol)
   Genes: ADJ80_RS01385 and ADJ80_RS08525 and ADJ80_RS01380 and ADJ80_RS08520

209. trans-Octodec-2-enoyl-ACP:NAD+ oxidoreductase (A-specific) (rxn05464_c0), EC 1.3.1.0
   NADH + H+ + trans-Octodec-2-enoyl-ACP -> NAD + Octodecanoyl-ACP  (cytosol)
   Genes: ADJ80_RS06440

210. isotetradecanoyl-lipoteichoic acid synthesis (n=24), linked, N-acetylglucosamine substituted (rxn10312_c0), EC 2.7.8.-
   24 UDP-N-acetylglucosamine + Isotetradecanoyllipoteichoic acid (n=24), linked, unsubstituted <-> 24 UDP + Isotetradecanoyllipoteichoic acid (n=24), linked, N-acetyl-D-glucosamine  (cytosol)
   Genes: ADJ80_RS07170

211. peptide-methionine:thioredoxin-disulfide S-oxidoreductase (rxn07438_c0), EC 1.8.4.12
   H2O + trdox + Peptide-L-methionine <-> trdrd + Peptide-L-methionine (R)-S-oxide  (cytosol)
   Genes: ADJ80_RS07725

212. hydrogen peroxide reductase (thioredoxin) (rxn09296_c0), EC 1.11.1.-
   H2O2 + trdrd -> 2 H2O + trdox  (cytosol)
   Genes: ADJ80_RS10830